AGORA2 Blautia nov ERR2230072: Cell wall biosynthesis
Organism: Blautia nov ERR2230072
39 reactions and 24 genes.

- N-Acetyl-beta-D-mannosaminyl-1,4-N-acetyl-D- glucosaminyldiphosphoundecaprenol + 45 CDPglycerol ⇌ 45 CMP + 45 proton + Prenol-45n teichoic acid in the cytosol. CDP-glycerol polyglycerophosphate glycerophosphotransferase, encoded by unknown gene and ERR2230072.contigs.RAST.CDS.2310.
- 45 D-alanine + 45 ATP + Prenol-45n teichoic acid → 45 AMP + 45 Water + 45 Diphosphate + Prenol-45n teichoic acid-alanine substituted in the cytosol. D-alanine-polyphosphoribitol ligase, no gene assigned.
- Peptidoglycan polymer (n-1 subunits) + Prenol-45n teichoic acid-alanine substituted ⇌ glycerol teichoic acid (n=45), linked, D-ala substituted + Undecaprenyl phosphate in the cytosol. Teichoic acid D-alanine substituted export, encoded by ERR2230072.contigs.RAST.CDS.418 and (ERR2230072.contigs.RAST.CDS.417 or ERR2230072.contigs.RAST.CDS.2169).
- UDP-N-acetyl-alpha-D-glucosamine(2-) + Undecaprenyl phosphate → UMP + Undecaprenyl diphospho N-acetyl-glucosamine in the cytosol. UDP-N-acetylglucosamine:undecaprenylphosphate N-acetylglucosamine -1-phosphate transferase (EC 2.7.8.33), no gene assigned.
- Water + 30 UDP-N-acetyl-D-galactosamine(2-) + 30 UDPglucose ⇌ minor teichoic acid (acetylgalactosamine glucose phosphate, n=30) + 30 UDP + 30 UMP in the cytosol. Minor teichoic acid synthesis (n=30), encoded by ERR2230072.contigs.RAST.CDS.473.
- 45 UDP-N-acetyl-D-galactosamine(2-) + 45 UDP-D-glucuronate ⇌ 45 proton + teichuronic acid (GlcA + GalNac, 45 repeating unit) + 45 UDP + 45 UMP in the cytosol. teichuronic acid n=45 unlinked GalNAc-GlcA repeated, encoded by unknown genes and ERR2230072.contigs.RAST.CDS.2309 and unknown genes.
- UDP-N-acetylmuramoyl-L-alanyl-gamma-D-glutamyl-L-lysyl-D-alanyl-D-alanine + Undecaprenyl phosphate → Undecaprenyl-diphospho-N-acetylmuramoyl-L-alanyl-gamma-D-glutamyl-L-lysyl-D-alanyl-D-alanine + UMP in the cytosol. phospho-N-acetylmuramoyl-pentapeptide-transferase (gamma-glutamate) (EC 2.7.8.13), encoded by ERR2230072.contigs.RAST.CDS.2450.
- Undecaprenyl-diphospho-N-acetylmuramoyl-L-alanyl-gamma-D-glutamyl-L-lysyl-D-alanyl-D-alanine + UDP-N-acetyl-alpha-D-glucosamine(2-) → proton + Undecaprenyl-diphospho-N-acetylmuramoyl-(N-acetylglucosamine)-L-alanyl-gamma-D-glutamyl-L-lysyl-D-alanyl-D-alanine + UDP in the cytosol. UDP-N-acetylglucosamine-N-acetylmuramyl-(pentapeptide)pyrophosphoryl-undecaprenol N-acetylglucosamine transferase (EC 2.4.1.227), encoded by ERR2230072.contigs.RAST.CDS.586.
- ATP + Ammonium + Undecaprenyl-diphospho-N-acetylmuramoyl-(N-acetylglucosamine)-L-alanyl-gamma-D-glutamyl-L-lysyl-D-alanyl-D-alanine → ADP + proton + hydrogenphosphate + Undecaprenyl-diphospho-N-acetylmuramoyl-(N-acetylglucosamine)-L-alanyl-D-isoglutaminyl-L-lysyl-D-alanyl-D-alanine in the cytosol. glutamine synthetase (uaaGgla) (EC 6.3.1.2), encoded by ERR2230072.contigs.RAST.CDS.121.
- Undecaprenyl phosphate + UDP-N-acetylmuramoyl-L-alanyl-D-glutamyl-meso-2,6-diaminopimeloyl-D-alanyl-D-alanine → Undecaprenyl-diphospho-N-acetylmuramoyl-L-alanyl-D-glutamyl-meso-2,6-diaminopimeloyl-D-alanyl-D-alanine + UMP in the cytosol. phospho-N-acetylmuramoyl-pentapeptide-transferase (meso-2,6-diaminopimelate) (EC 2.7.8.13), encoded by ERR2230072.contigs.RAST.CDS.2450.
- UDP-N-acetyl-alpha-D-glucosamine(2-) + Undecaprenyl-diphospho-N-acetylmuramoyl-L-alanyl-D-glutamyl-meso-2,6-diaminopimeloyl-D-alanyl-D-alanine → proton + Undecaprenyl-diphospho-N-acetylmuramoyl-(N-acetylglucosamine)-L-ala-D-glu-meso-2,6-diaminopimeloyl-D-ala-D-ala + UDP in the cytosol. UDP-N-acetylglucosamine-N-acetylmuramyl-(pentapeptide)pyrophosphoryl-undecaprenol N-acetylglucosamine transferase (EC 2.4.1.227), encoded by ERR2230072.contigs.RAST.CDS.586.
- ATP + Ammonium + Undecaprenyl-diphospho-N-acetylmuramoyl-(N-acetylglucosamine)-L-ala-D-glu-meso-2,6-diaminopimeloyl-D-ala-D-ala → ADP + proton + hydrogenphosphate + Undecaprenyl-diphospho-N-acetylmuramoyl-(N-acetylglucosamine)-L-alanyl-D-glutaminyl-meso-2,6-diaminopimeloyl-D-alanyl-D-alanine in the cytosol. glutamine synthetase (uaagmda) (EC 6.3.1.2), encoded by ERR2230072.contigs.RAST.CDS.121.
- Peptidoglycan polymer (n-1 subunits) + proton + Undecaprenyl-diphospho-N-acetylmuramoyl-(N-acetylglucosamine)-L-ala-D-glu-meso-2,6-diaminopimeloyl-D-ala-D-ala → Peptidoglycan polymer (n subunits) + Carbon dioxide + Undecaprenyl diphosphate in the cytosol. Peptidoglycan subunit synthesis, encoded by ERR2230072.contigs.RAST.CDS.298.
- Water + Undecaprenyl diphosphate → proton + hydrogenphosphate + Undecaprenyl phosphate in the cytosol. undecaprenyl-diphosphatase (EC 3.6.1.27), encoded by ERR2230072.contigs.RAST.CDS.1910 or ERR2230072.contigs.RAST.CDS.393.
- Peptidoglycan polymer (n-1 subunits) + Prenol-45n teichoic acid-glucose substituted ⇌ glycerol teichoic acid (n=45), linked, glucose substituted + Undecaprenyl phosphate in the cytosol. Teichoic acid glucose substituted export, encoded by ERR2230072.contigs.RAST.CDS.418 and (ERR2230072.contigs.RAST.CDS.417 or ERR2230072.contigs.RAST.CDS.2169).
- Peptidoglycan polymer (n-1 subunits) + Prenol-45n teichoic acid ⇌ glycerol teichoic acid (n=45), linked, unsubstituted + Undecaprenyl phosphate in the cytosol. Teichoic acid unsubstituted export, encoded by (ERR2230072.contigs.RAST.CDS.417 or ERR2230072.contigs.RAST.CDS.2169) and ERR2230072.contigs.RAST.CDS.418.
- Prenol-45n teichoic acid + 45 UDPglucose ⇌ 45 proton + Prenol-45n teichoic acid-glucose substituted + 45 UDP in the cytosol. Polyglycerol-phosphate alpha-glucosyltransferase, no gene assigned.
- Acetyl-CoA + D-Glucosamine 1-phosphate → N-Acetyl-D-glucosamine 1-phosphate + Coenzyme A + proton in the cytosol. glucosamine-1-phosphate N-acetyltransferase (EC 2.3.1.157), encoded by unknown gene and ERR2230072.contigs.RAST.CDS.2931.
- ATP + Ammonium + Undecaprenyl-diphospho-N-acetylmuramoyl-(N-acetylglucosamine)-L-alanyl-D-glutamyl-L-lysyl-D-alanyl-D-alanine → ADP + proton + hydrogenphosphate + Undecaprenyl-diphospho-N-acetylmuramoyl-(N-acetylglucosamine)-L-alanyl-D-glutaminyl-L-lysyl-D-alanyl-D-alanine in the cytosol. glutamine synthetase (uaaAgld) (EC 6.3.1.2), encoded by ERR2230072.contigs.RAST.CDS.121.
- Glycerol 3-phosphate + fa6coa,Iso-C16:0 CoA Isohexadecanoyl-CoA ⇌ 1-hexadecanoyl-sn-glycerol 3-phosphate + Coenzyme A in the cytosol. Hexadecanoyl(palmitoyl)-glycerol-3-phosphate O-acyltransferase, encoded by ERR2230072.contigs.RAST.CDS.3164 and ERR2230072.contigs.RAST.CDS.1983.
- D-Glucosamine 1-phosphate ⇌ D-Glucosamine 6-phosphate in the cytosol. phosphoglucosamine mutase (EC 5.4.2.10), encoded by ERR2230072.contigs.RAST.CDS.815 or ERR2230072.contigs.RAST.CDS.1649.
- Glycerol 3-phosphate + Stearoyl-CoA (n-C18:0CoA) → 1-octadecanoyl-sn-glycerol 3-phosphate + Coenzyme A in the cytosol. Stearoyl-glycerol-3-phosphate O-acyltransferase, encoded by ERR2230072.contigs.RAST.CDS.3164 and ERR2230072.contigs.RAST.CDS.1983.
- Glycerol 3-phosphate + Tetradecanoyl-CoA (n-C14:0CoA) ⇌ 1-tetradecanoyl-sn-glycerol 3-phosphate + Coenzyme A in the cytosol. Tetradecanoyl-CoA(myristoyl)-glycerol-3-phosphate O-acyltransferase, encoded by ERR2230072.contigs.RAST.CDS.3164 and ERR2230072.contigs.RAST.CDS.1983.
- dTDP-4-dehydro-6-deoxy-alpha-D-glucose(2-) → dTDP-4-dehydro-6-deoxy-L-mannose(2-) in the cytosol. DTDP-4-Dehydrorhamnose 3, 5-Epimerase (EC 5.1.3.13), encoded by ERR2230072.contigs.RAST.CDS.1947 or ERR2230072.contigs.RAST.CDS.419.
- 24 CDPglycerol + Diglucosyl-1,2 dimyristoylglycerol ⇌ 24 CMP + 24 proton + Myristoyllipoteichoic acid (n=24), linked, unsubstituted in the cytosol. myristoyl-lipoteichoic acid synthesis (n=24), linked, unsubstituted (EC 2.7.8.12), encoded by ERR2230072.contigs.RAST.CDS.2310.
- 24 CDPglycerol + Diglucosyl-1,2 dipalmitoylglycerol ⇌ 24 CMP + 24 proton + Palmitoyllipoteichoic acid (n=24), linked, unsubstituted in the cytosol. palmitoyl-lipoteichoic acid synthesis (n=24), linked, unsubstituted (EC 2.7.8.12), encoded by ERR2230072.contigs.RAST.CDS.2310.
- 24 CDPglycerol + Diglucosyl-1,2 distearoylglycerol ⇌ 24 CMP + 24 proton + Stearoyllipoteichoic acid (n=24), linked, unsubstituted in the cytosol. stearoyl-lipoteichoic acid synthesis (n=24), linked, unsubstituted (EC 2.7.8.12), encoded by ERR2230072.contigs.RAST.CDS.2310.
- 24 CDPglycerol + Diglucosyl-1,2 dianteisopentadecanoylglycerol ⇌ Anteisopentadecanoyllipoteichoic acid (n=24), linked, unsubstituted + 24 CMP + 24 proton in the cytosol. anteisopentadecanoyl-lipoteichoic acid synthesis (n=24), linked, unsubstituted (EC 2.7.8.12), encoded by ERR2230072.contigs.RAST.CDS.2310.
- 24 CDPglycerol + Diglucosyl-1,2 dianteisoheptadecanoylglycerol ⇌ Anteisoheptadecanoyllipoteichoic acid (n=24), linked, unsubstituted + 24 CMP + 24 proton in the cytosol. anteisoheptadecanoyl-lipoteichoic acid synthesis (n=24), linked, unsubstituted (EC 2.7.8.12), encoded by ERR2230072.contigs.RAST.CDS.2310.
- 24 CDPglycerol + Diglucosyl-1,2 diisotetradecanoylglycerol ⇌ 24 CMP + 24 proton + Isotetradecanoyllipoteichoic acid (n=24), linked, unsubstituted in the cytosol. isotetradecanoyl-lipoteichoic acid synthesis (n=24), linked, unsubstituted (EC 2.7.8.12), encoded by ERR2230072.contigs.RAST.CDS.2310.
- 24 CDPglycerol + Diglucosyl-1,2 diisopentadecanoylglycerol ⇌ 24 CMP + 24 proton + Isopentadecanoyllipoteichoic acid (n=24), linked, unsubstituted in the cytosol. isopentadecanoyl-lipoteichoic acid synthesis (n=24), linked, unsubstituted (EC 2.7.8.12), encoded by ERR2230072.contigs.RAST.CDS.2310.
- 24 CDPglycerol + Diglucosyl-1,2 diisohexadecanoylglycerol ⇌ 24 CMP + 24 proton + Isohexadecanoyllipoteichoic acid (n=24), linked, unsubstituted in the cytosol. isohexadecanoyl-lipoteichoic acid synthesis (n=24), linked, unsubstituted (EC 2.7.8.12), encoded by ERR2230072.contigs.RAST.CDS.2310.
- 24 CDPglycerol + Diglucosyl-1,2 diisoheptadecanoylglycerol ⇌ 24 CMP + 24 proton + Isoheptadecanoyllipoteichoic acid (n=24), linked, unsubstituted in the cytosol. isoheptadecanoyl-lipoteichoic acid synthesis (n=24), linked, unsubstituted (EC 2.7.8.12), encoded by ERR2230072.contigs.RAST.CDS.2310.
- proton + Nicotinamide adenine dinucleotide phosphate - reduced + UDP-N-acetyl-3-O-(1-carboxyvinyl)-D-glucosamine → Nicotinamide adenine dinucleotide phosphate + UDP-N-acetylmuramate in the cytosol. UDP-N-acetylenolpyruvoylglucosamine reductase (EC 1.1.1.158), encoded by ERR2230072.contigs.RAST.CDS.1571.
- L-alanine + ATP + UDP-N-acetylmuramate → ADP + proton + hydrogenphosphate + UDP-N-acetylmuramoyl-L-alanine in the cytosol. UDP-N-acetylmuramoyl-L-alanine synthetase (EC 6.3.2.8), encoded by ERR2230072.contigs.RAST.CDS.567.
- ATP + D-Glutamate + UDP-N-acetylmuramoyl-L-alanine → ADP + proton + hydrogenphosphate + UDP-N-acetylmuramoyl-L-alanyl-D-glutamate in the cytosol. UDP-N-acetylmuramoyl-L-alanyl-D-glutamate synthetase (EC 6.3.2.9), encoded by ERR2230072.contigs.RAST.CDS.2449.
- meso-2,6-Diaminoheptanedioate + ATP + UDP-N-acetylmuramoyl-L-alanyl-D-glutamate → ADP + proton + hydrogenphosphate + UDP-N-acetylmuramoyl-L-alanyl-D-gamma-glutamyl-meso-2,6-diaminopimelate in the cytosol. UDP-N-acetylmuramoyl-L-alanyl-D-glutamyl-meso-2,6-diaminopimelate synthetase (EC 6.3.2.13), encoded by ERR2230072.contigs.RAST.CDS.2477.
- D-Alanyl-D-alanine + ATP + UDP-N-acetylmuramoyl-L-alanyl-D-gamma-glutamyl-meso-2,6-diaminopimelate → ADP + proton + hydrogenphosphate + UDP-N-acetylmuramoyl-L-alanyl-D-glutamyl-meso-2,6-diaminopimeloyl-D-alanyl-D-alanine in the cytosol. UDP-N-acetylmuramoyl-L-alanyl-D-glutamyl-meso-2,6-diaminopimeloyl-D-alanyl-D-alanine synthetase (EC 6.3.2.15), no gene assigned.
- Farnesyl diphosphate + 8 Isopentenyl diphosphate → 8 Diphosphate + Undecaprenyl diphosphate in the cytosol. Undecaprenyl diphosphate synthase (EC 2.5.1.31), encoded by ERR2230072.contigs.RAST.CDS.2047.

Genes: ERR2230072.contigs.RAST.CDS.2310, ERR2230072.contigs.RAST.CDS.2931, ERR2230072.contigs.RAST.CDS.121, ERR2230072.contigs.RAST.CDS.3164, ERR2230072.contigs.RAST.CDS.1983, ERR2230072.contigs.RAST.CDS.2450, ERR2230072.contigs.RAST.CDS.298, ERR2230072.contigs.RAST.CDS.815, ERR2230072.contigs.RAST.CDS.1649, ERR2230072.contigs.RAST.CDS.1947, ERR2230072.contigs.RAST.CDS.419, ERR2230072.contigs.RAST.CDS.473, ERR2230072.contigs.RAST.CDS.418, ERR2230072.contigs.RAST.CDS.417, ERR2230072.contigs.RAST.CDS.2169, ERR2230072.contigs.RAST.CDS.2309, ERR2230072.contigs.RAST.CDS.2477, ERR2230072.contigs.RAST.CDS.586, ERR2230072.contigs.RAST.CDS.2449, ERR2230072.contigs.RAST.CDS.567, ERR2230072.contigs.RAST.CDS.1571, ERR2230072.contigs.RAST.CDS.1910, ERR2230072.contigs.RAST.CDS.393, ERR2230072.contigs.RAST.CDS.2047